A KEGG organism pathway
Organism: Palleronia sp. THAF1 (Prokaryotes > Bacteria > Alphaproteobacteria > Palleronia)
Derived from the reference map by orthology, which does not show that the pathway is active here.

Reactions:
3-Chloro-2-methyldienelactone => 3-Chloro-2-methylmaleylacetate. 3-Chloro-2-methyldienelactone + H2O <=> 3-Chloro-2-methylmaleylacetate (R09220, EC 3.1.1.45). Catalysed by carboxymethylenebutenolidase: clcD (FIU81_07205).
2-Chloro-5-methyl-cis-dienelactone => 2-Chloro-5-methylmaleylacetate. 2-Chloro-5-methyl-cis-dienelactone + H2O <=> 2-Chloro-5-methylmaleylacetate (R09222, EC 3.1.1.45). Catalysed by carboxymethylenebutenolidase: clcD.

Name of this pathway: Toluene degradation - Palleronia sp. THAF1
KEGG pathway maru00623
Class: Metabolism > Xenobiotics biodegradation and metabolism
